Lactobacillus rhamnosus strain Pen (Tjmoutinho/Lactobacillus): Folate biosynthesis
Organism: Lacticaseibacillus rhamnosus
4 reactions and 2 genes.
The model file names no subsystems; reactions are grouped by the subsystem or pathway that their identifiers have in BiGG, VMH, KEGG or MetaCyc, so a group may be only a fragment of its pathway.

reaction | equation | compartment | EC | gene rule | PMID
rxn01313_c: 5,6,7,8-tetrahydrobiopterin:NAD+ oxidoreductase | NADH + H+ + Dihydrobiopterin <=> NAD + Tetrahydrobiopterin | cytosol | 1.5.1.34, 1.6.99.7 | 47715_._277_._peg_._1705 | -
rxn01314_c: 5,6,7,8-tetrahydrobiopterin:NADP+ oxidoreductase | NADPH + H+ + Dihydrobiopterin <=> NADP + Tetrahydrobiopterin | cytosol | 1.5.1.34 | 47715_._277_._peg_._1705 | -
rxn01603_c: 7,8-dihydropteroate:L-glutamate ligase (ADP-forming) | ATP + L-Glutamate + Dihydropteroate => ADP + Phosphate + H+ + Dihydrofolate | cytosol | 6.3.2.12, 6.3.2.17 | 47715_._277_._peg_._1882 and 47715_._277_._peg_._1882 | -
rxn00689_c: Tetrahydrofolate:L-glutamate gamma-ligase (ADP-forming) | ATP + L-Glutamate + Tetrahydrofolate => ADP + Phosphate + H+ + THF-L-glutamate | cytosol | 6.3.2.17 | 47715_._277_._peg_._1882 and 47715_._277_._peg_._1882 | -